Cysteine and methionine metabolism in Fructilactobacillus lindneri DSM 20690 = JCM 11027
Subsystem of Lactobacillus lindneri DSM 20690 = JCM 11027 (Tjmoutinho/Lactobacillus), a genome-scale metabolic model of Fructilactobacillus lindneri DSM 20690 = JCM 11027. It holds 6 reactions and 6 genes.
The model file names no subsystems; reactions are grouped by the subsystem or pathway that their identifiers have in BiGG, VMH, KEGG or MetaCyc, so a group may be only a fragment of its pathway.

- H2O + 5-Methylthioadenosine <-> Adenine + 5-Methylthio-D-ribose in the cytosol. Methylthioadenosine methylthioribohydrolase (EC 3.2.2.16, 3.2.2.9), encoded by 1122148_._6_._peg_._1327 and 1122148_._6_._peg_._1327.
- H2O + S-Adenosyl-homocysteine <-> Adenine + S-Ribosylhomocysteine in the cytosol. S-Adenosyl-L-homocysteine homocysteinylribohydrolase (EC 3.2.2.9), encoded by 1122148_._6_._peg_._1327 and 1122148_._6_._peg_._1327.
- NAD + 3-Mercaptolactate <-> NADH + H+ + Mercaptopyruvate in the cytosol. 3-Mercaptolactate:NAD+ oxidoreductase (EC 1.1.1.27), encoded by 1122148_._6_._peg_._756 or 1122148_._6_._peg_._917.
- L-Glutamate + 4-methylthio 2-oxobutyrate <-> 2-Oxoglutarate + L-Methionine in the cytosol. 2-keto-4-methylthiobutyrate transamination (EC 2.6.1.5, 2.6.1.57), encoded by 1122148_._6_._peg_._92.
- H2O + ATP + L-Methionine -> Phosphate + PPi + S-Adenosyl-L-methionine + H+ in the cytosol. ATP:L-methionine S-adenosyltransferase (EC 2.5.1.6), encoded by 1122148_._6_._peg_._280.
- S-Adenosyl-L-methionine + Homocysteine -> S-Adenosyl-homocysteine + L-Methionine + H+ in the cytosol. S-Adenosyl-L-methionine:L-homocysteine S-methyltransferase (EC 2.1.1.10), encoded by 1122148_._6_._peg_._757.